One subsystem of Gut microbiome atlas model msp_0203, a genome-scale metabolic model of Negativibacillus massiliensis (metagenomic species pangenome msp_0203): 16 reactions.
The model file names no subsystems; reactions are grouped by the subsystem or pathway that their identifiers have in BiGG, VMH, KEGG or MetaCyc, so a group may be only a fragment of its pathway.

1. rxn04345, EC 2.4.1.-
   dTDP-L-oleandrose + Avermectin B2a aglycone <-> dTDP + Avermectin B2a monosaccharide  (cytosol)

2. rxn04346, EC 2.4.1.-
   dTDP-L-oleandrose + Avermectin B2a monosaccharide <-> dTDP + Avermectin B2a  (cytosol)

3. rxn04347, EC 2.4.1.-
   dTDP-L-oleandrose + Avermectin A2a aglycone <-> dTDP + Avermectin A2a monosaccharide  (cytosol)

4. rxn04348, EC 2.4.1.-
   dTDP-L-oleandrose + Avermectin A2a monosaccharide <-> dTDP + Avermectin A2a  (cytosol)

5. rxn04349, EC 2.4.1.-
   dTDP-L-oleandrose + Avermectin B1a aglycone <-> dTDP + Avermectin B1a monosaccharide  (cytosol)

6. rxn04350, EC 2.4.1.-
   dTDP-L-oleandrose + Avermectin B1a monosaccharide <-> dTDP + Avermectin B1a  (cytosol)

7. rxn04351, EC 2.4.1.-
   dTDP-L-oleandrose + Avermectin A1a aglycone <-> dTDP + Avermectin A1a monosaccharide  (cytosol)

8. rxn04352, EC 2.4.1.-
   dTDP-L-oleandrose + Avermectin A1a monosaccharide <-> dTDP + Avermectin A1a  (cytosol)

9. rxn04353, EC 2.4.1.-
   dTDP-L-oleandrose + Avermectin B2b aglycone <-> dTDP + Avermectin B2b monosaccharide  (cytosol)

10. rxn04354, EC 2.4.1.-
   dTDP-L-oleandrose + Avermectin B2b monosaccharide <-> dTDP + Avermectin B2b  (cytosol)

11. rxn04355, EC 2.4.1.-
   dTDP-L-oleandrose + Avermectin A2b aglycone <-> dTDP + Avermectin A2b monosaccharide  (cytosol)

12. rxn04356, EC 2.4.1.-
   dTDP-L-oleandrose + Avermectin A2b monosaccharide <-> dTDP + Avermectin A2b  (cytosol)

13. rxn04357, EC 2.4.1.-
   dTDP-L-oleandrose + Avermectin B1b aglycone <-> dTDP + Avermectin B1b monosaccharide  (cytosol)

14. rxn04358, EC 2.4.1.-
   dTDP-L-oleandrose + Avermectin B1b monosaccharide <-> dTDP + Avermectin B1b  (cytosol)

15. rxn04359, EC 2.4.1.-
   dTDP-L-oleandrose + Avermectin A1b aglycone <-> dTDP + Avermectin A1b monosaccharide  (cytosol)

16. rxn04360, EC 2.4.1.-
   dTDP-L-oleandrose + Avermectin A1b monosaccharide <-> dTDP + Avermectin A1b  (cytosol)

Subsystem: Biosynthesis of 12-, 14- and 16-membered macrolides